One subsystem of AGORA2 Enterococcus faecium S658 3, a genome-scale metabolic model of Enterococcus faecium S658 3, version 2.01: 10 reactions and 10 genes.

1. 1,4-beta-D-Glucan glucohydrolase, EC 3.2.1.21
   cellobiose + H2O -> 2 D-glucose  (cytosol)
   Genes: SIS_RS06025 or SIS_RS11265 or SIS_RS04640 or SIS_RS13150
   MetaNetX MNXR6106

2. beta-glucosidase (methyl-alpha-D-glucoside), EC 3.2.1.21
   H2O + alpha-Methyl-D-glucoside <-> D-glucose + methanol  (cytosol)
   Genes: SIS_RS06025 or SIS_RS11265 or SIS_RS04640 or SIS_RS13150
   MetaNetX MNXR94312

3. beta-glucosidase, EC 3.2.1.21
   H2O + beta-Methylglucoside <-> D-glucose + methanol  (cytosol)
   Genes: SIS_RS13150 or SIS_RS06025 or SIS_RS11265 or SIS_RS04640
   MetaNetX MNXR94313

4. Maltose phosphorylase, EC 2.4.1.8
   Maltose + phosphate <-> beta D-Glucose 1-phosphate + D-glucose  (cytosol)
   Genes: (SIS_RS14690 or SIS_RS05045) and (SIS_RS14690 or SIS_RS05045)
   MetaNetX MNXR93724

5. alpha,alpha-Trehalose:orthophosphate beta-D-glucosyltransferase, EC 2.4.1.64
   phosphate + Trehalose <-> beta D-Glucose 1-phosphate + D-glucose  (cytosol)
   Genes: (SIS_RS05045 or SIS_RS14690) and (SIS_RS05045 or SIS_RS14690)
   MetaNetX MNXR93767

6. beta-fructofuranosidase, EC 3.2.1.26
   H2O + Sucrose 6-phosphate -> D-Fructose + D-Glucose 6-phosphate  (cytosol)
   Genes: SIS_RS04415
   MetaNetX MNXR82862

7. Alpha-Glucosidase, EC 3.2.1.20
   H2O + Maltose -> 2 D-glucose  (cytosol)
   Genes: SIS_RS09640
   KEGG R00028; MetaNetX MNXR101350

8. maltose-6-phosphate hydrolase, EC 3.2.1.122
   H2O + Maltose 6-phosphate -> D-Glucose 6-phosphate + D-glucose  (cytosol)
   MetaNetX MNXR93691

9. maltose O-acetyltransferase, EC 2.3.1.79
   Acetyl-CoA + Maltose <-> Acetyl-maltose + CoA  (cytosol)
   Genes: SIS_RS04020
   MetaNetX MNXR3392

10. trehalose-6-phosphate hydrolase, EC 3.2.1.93
   H2O + alpha,alpha-Trehalose 6-phosphate -> D-Glucose 6-phosphate + D-glucose  (cytosol)
   Genes: SIS_RS05235
   MetaNetX MNXR93690

Genes: SIS_RS06025, SIS_RS11265, SIS_RS04640, SIS_RS13150, SIS_RS04415, SIS_RS09640, SIS_RS04020, SIS_RS14690, SIS_RS05045, SIS_RS05235

Subsystem: Starch and sucrose metabolism